One subsystem of Model Exported from COBRA Toolbox (emilpaulitz/PCM), a genome-scale metabolic model of an organism or community that the file does not name: 7 reactions and 66 genes.

reaction | equation | compartment | EC | gene rule | PMID
ATP phosphohydrolase | H2O, water + Adenosine 5-triphosphate → Adenosine 5-diphosphate + Orthophosphate + H+, proton | chloroplast | 3.6.1.5, 3.6.1.8, 3.6.1.15, 3.6.1.-, 7.1.2.2 | lcl_NC_045146.1_prot_XP_031495808.1_2438 and At5g66190 | -
ATPase_h | Adenosine 5-diphosphate [chloroplast] + Orthophosphate [chloroplast] + 4 H+, proton [thylakoidLumen] ⇌ H2O, water [chloroplast] + Adenosine 5-triphosphate [chloroplast] + 3 H+, proton [chloroplast] | several | 3.6.3.14 | atpA_GeneID:67273214_ATP_synthase_CF1_alpha_subunit and atpF_GeneID:67273215_ATP_synthase_CF0_subunit_I and atpH_GeneID:67273216_ATP_synthase_CF0_subunit_III and atpI_GeneID:67273217_ATP_synthase_CF0_subunit_IV and atpE_GeneID:67273249_ATP_synthase_CF1_epsilon_subunit and atpB_GeneID:67273250_ATP_synthase_CF1_beta_subunit | -
photosystem II | 2 H2O, water [chloroplast] + 4 H+, proton [chloroplast] + 4 Photon [chloroplast] + 2 Plastoquinone-9 [chloroplast] → O2, oxygen [chloroplast] + 2 Plastoquinol-9 [chloroplast] + 4 H+, proton [thylakoidLumen] | several | 1.10.3.9 | (psbA_GeneID:67273204_photosystem_II_protein_D1 and AtCg00070 and psbI_GeneID:67273210_photosystem_II_protein_I and psbM_GeneID:67273224_photosystem_II_protein_M and psbD_GeneID:67273229_photosystem_II_protein_D2 and psbC_GeneID:67273230_photosystem_II_CP43_chlorophyll_apoprotein and psbZ_GeneID:67273232_photosystem_II_protein_Z and psbJ_GeneID:67273256_photosystem_II_protein_J and psbL_GeneID:67273257_photosystem_II_protein_L and psbF_GeneID:67273258_photosystem_II_cytochrome_b559_beta_subunit and psbE_GeneID:67273259_photosystem_II_cytochrome_b559_alpha_subunit and psbB_GeneID:67273270_photosystem_II_CP47_chlorophyll_apoprotein and psbT_GeneID:67273271_photosystem_II_protein_T and psbN_GeneID:67273272_photosystem_II_protein_N and psbH_GeneID:67273273_photosystem_II_phosphoprotein and At1g06680 and At1g44575 and At1g67740 and At1g79040 and At2g06520 and At2g30570 and At3g21055 and At3g50820 and At4g05180) or (psbA_GeneID:67273204_photosystem_II_protein_D1 and AtCg00070 and psbI_GeneID:67273210_photosystem_II_protein_I and psbM_GeneID:67273224_photosystem_II_protein_M and psbD_GeneID:67273229_photosystem_II_protein_D2 and psbC_GeneID:67273230_photosystem_II_CP43_chlorophyll_apoprotein and psbZ_GeneID:67273232_photosystem_II_protein_Z and psbJ_GeneID:67273256_photosystem_II_protein_J and psbL_GeneID:67273257_photosystem_II_protein_L and psbF_GeneID:67273258_photosystem_II_cytochrome_b559_beta_subunit and psbE_GeneID:67273259_photosystem_II_cytochrome_b559_alpha_subunit and psbB_GeneID:67273270_photosystem_II_CP47_chlorophyll_apoprotein and psbT_GeneID:67273271_photosystem_II_protein_T and psbN_GeneID:67273272_photosystem_II_protein_N and psbH_GeneID:67273273_photosystem_II_phosphoprotein and At1g06680 and At1g44575 and At1g67740 and At1g79040 and At2g06520 and At2g30570 and At3g21055 and At3g50820 and At4g21280) or (psbA_GeneID:67273204_photosystem_II_protein_D1 and AtCg00070 and psbI_GeneID:67273210_photosystem_II_protein_I and psbM_GeneID:67273224_photosystem_II_protein_M and psbD_GeneID:67273229_photosystem_II_protein_D2 and psbC_GeneID:67273230_photosystem_II_CP43_chlorophyll_apoprotein and psbZ_GeneID:67273232_photosystem_II_protein_Z and psbJ_GeneID:67273256_photosystem_II_protein_J and psbL_GeneID:67273257_photosystem_II_protein_L and psbF_GeneID:67273258_photosystem_II_cytochrome_b559_beta_subunit and psbE_GeneID:67273259_photosystem_II_cytochrome_b559_alpha_subunit and psbB_GeneID:67273270_photosystem_II_CP47_chlorophyll_apoprotein and psbT_GeneID:67273271_photosystem_II_protein_T and psbN_GeneID:67273272_photosystem_II_protein_N and psbH_GeneID:67273273_photosystem_II_phosphoprotein and At1g06680 and At1g44575 and At1g67740 and At1g79040 and At2g06520 and At2g30570 and At3g21055 and At4g05180 and At5g66570) or (psbA_GeneID:67273204_photosystem_II_protein_D1 and AtCg00070 and psbI_GeneID:67273210_photosystem_II_protein_I and psbM_GeneID:67273224_photosystem_II_protein_M and psbD_GeneID:67273229_photosystem_II_protein_D2 and psbC_GeneID:67273230_photosystem_II_CP43_chlorophyll_apoprotein and psbZ_GeneID:67273232_photosystem_II_protein_Z and psbJ_GeneID:67273256_photosystem_II_protein_J and psbL_GeneID:67273257_photosystem_II_protein_L and psbF_GeneID:67273258_photosystem_II_cytochrome_b559_beta_subunit and psbE_GeneID:67273259_photosystem_II_cytochrome_b559_alpha_subunit and psbB_GeneID:67273270_photosystem_II_CP47_chlorophyll_apoprotein and psbT_GeneID:67273271_photosystem_II_protein_T and psbN_GeneID:67273272_photosystem_II_protein_N and psbH_GeneID:67273273_photosystem_II_phosphoprotein and At1g06680 and At1g44575 and At1g67740 and At1g79040 and At2g06520 and At2g30570 and At3g21055 and At4g21280 and At5g66570) | -
Plastoquinol:oxidized-plastocyanin oxidoreductase | 2 H+, proton [chloroplast] + 2 Oxidized plastocyanin [chloroplast] + Plastoquinol-9 [chloroplast] → 2 Reduced plastocyanin [chloroplast] + Plastoquinone-9 [chloroplast] + 4 H+, proton [thylakoidLumen] | several | 7.1.1.6 | lcl_NC_045148.1_prot_XP_031501015.1_776 | -
photosystem I | Oxidized ferredoxin + Photon + Reduced plastocyanin → Reduced ferredoxin + Oxidized plastocyanin | chloroplast | 1.97.1.12 | (psaB_GeneID:67273236_photosystem_I_P700_apoprotein_A2 and psaA_GeneID:67273237_photosystem_I_P700_apoprotein_A1 and psaI_GeneID:67273253_photosystem_I_subunit_VIII and psaJ_GeneID:67273264_photosystem_I_subunit_IX and psaC_GeneID:67273308_photosystem_I_subunit_VII and At1g03130 and At1g08380 and At1g30380 and At1g31330 and At1g52230 and At1g55670 and lcl_NC_045149.1_prot_XP_031501867.1_1382 and At2g46820 and At4g12800 and At5g64040) or (psaB_GeneID:67273236_photosystem_I_P700_apoprotein_A2 and psaA_GeneID:67273237_photosystem_I_P700_apoprotein_A1 and psaI_GeneID:67273253_photosystem_I_subunit_VIII and psaJ_GeneID:67273264_photosystem_I_subunit_IX and psaC_GeneID:67273308_photosystem_I_subunit_VII and At1g03130 and At1g08380 and At1g30380 and At1g31330 and At1g55670 and lcl_NC_045149.1_prot_XP_031501867.1_1382 and At2g46820 and At3g16140 and At4g12800 and At5g64040) or (psaB_GeneID:67273236_photosystem_I_P700_apoprotein_A2 and psaA_GeneID:67273237_photosystem_I_P700_apoprotein_A1 and psaI_GeneID:67273253_photosystem_I_subunit_VIII and psaJ_GeneID:67273264_photosystem_I_subunit_IX and psaC_GeneID:67273308_photosystem_I_subunit_VII and At1g03130 and At1g08380 and At1g30380 and At1g31330 and At1g52230 and At1g55670 and At2g46820 and At4g12800 and At4g28750 and At5g64040) or (psaB_GeneID:67273236_photosystem_I_P700_apoprotein_A2 and psaA_GeneID:67273237_photosystem_I_P700_apoprotein_A1 and psaI_GeneID:67273253_photosystem_I_subunit_VIII and psaJ_GeneID:67273264_photosystem_I_subunit_IX and psaC_GeneID:67273308_photosystem_I_subunit_VII and At1g08380 and At1g30380 and At1g31330 and At1g52230 and At1g55670 and lcl_NC_045149.1_prot_XP_031501867.1_1382 and At2g46820 and lcl_NC_045138.2_prot_XP_031476351.1_2241 and At4g12800 and At5g64040) or (psaB_GeneID:67273236_photosystem_I_P700_apoprotein_A2 and psaA_GeneID:67273237_photosystem_I_P700_apoprotein_A1 and psaI_GeneID:67273253_photosystem_I_subunit_VIII and psaJ_GeneID:67273264_photosystem_I_subunit_IX and psaC_GeneID:67273308_photosystem_I_subunit_VII and At1g03130 and At1g08380 and At1g30380 and At1g31330 and At1g55670 and At2g46820 and At3g16140 and At4g12800 and At4g28750 and At5g64040) or (psaB_GeneID:67273236_photosystem_I_P700_apoprotein_A2 and psaA_GeneID:67273237_photosystem_I_P700_apoprotein_A1 and psaI_GeneID:67273253_photosystem_I_subunit_VIII and psaJ_GeneID:67273264_photosystem_I_subunit_IX and psaC_GeneID:67273308_photosystem_I_subunit_VII and At1g08380 and At1g30380 and At1g31330 and At1g55670 and lcl_NC_045149.1_prot_XP_031501867.1_1382 and At2g46820 and At3g16140 and lcl_NC_045138.2_prot_XP_031476351.1_2241 and At4g12800 and At5g64040) or (psaB_GeneID:67273236_photosystem_I_P700_apoprotein_A2 and psaA_GeneID:67273237_photosystem_I_P700_apoprotein_A1 and psaI_GeneID:67273253_photosystem_I_subunit_VIII and psaJ_GeneID:67273264_photosystem_I_subunit_IX and psaC_GeneID:67273308_photosystem_I_subunit_VII and At1g08380 and At1g30380 and At1g31330 and At1g52230 and At1g55670 and At2g46820 and lcl_NC_045138.2_prot_XP_031476351.1_2241 and At4g12800 and At4g28750 and At5g64040) or (psaB_GeneID:67273236_photosystem_I_P700_apoprotein_A2 and psaA_GeneID:67273237_photosystem_I_P700_apoprotein_A1 and psaI_GeneID:67273253_photosystem_I_subunit_VIII and psaJ_GeneID:67273264_photosystem_I_subunit_IX and psaC_GeneID:67273308_photosystem_I_subunit_VII and At1g08380 and At1g30380 and At1g31330 and At1g55670 and At2g46820 and At3g16140 and lcl_NC_045138.2_prot_XP_031476351.1_2241 and At4g12800 and At4g28750 and At5g64040) | -
Ferredoxin:NADP+ oxidoreductase | NADP+ + H+, proton + 2 Reduced ferredoxin ⇌ NADPH + 2 Oxidized ferredoxin | chloroplast | 1.18.1.2 | lcl_NC_045146.1_prot_XP_031495808.1_2438 and At5g66190 | -
ferredoxin---quinone oxidoreductase (H+-translocating); NDH-1L complex; 7.1.1.10 | 6 H+, proton [chloroplast] + 2 Reduced ferredoxin [chloroplast] + Plastoquinone-9 [chloroplast] → 2 Oxidized ferredoxin [chloroplast] + Plastoquinol-9 [chloroplast] + 4 H+, proton [thylakoidLumen] | several | 7.1.1.- | lcl_NC_045138.2_prot_XP_031500821.1_637 or lcl_NC_045139.1_prot_XP_031476706.1_2535 or lcl_NC_045139.1_prot_XP_031476707.1_2537 or lcl_NC_045145.1_prot_XP_049935307.1_439 or ndhA_GeneID:67273312_NADH or ndhB_GeneID:67273291_NADH or ndhB_GeneID:67273325_NADH or ndhC_GeneID:67273246_NADH or ndhD_GeneID:67273307_NADH or ndhE_GeneID:67273309_NADH or ndhI_GeneID:67273311_NADH or ndhJ_GeneID:67273244_NADH or ndhK_GeneID:67273245_NADH | -

Subsystem: Lightreactions